SRR9220035.asm1 (Gibbons-Lab/2021_microbiome_course_data): Pentose and glucuronate interconversions
Organism: an organism or community that the file does not name
6 reactions and 2 genes.
The model file names no subsystems; reactions are grouped by the subsystem or pathway that their identifiers have in BiGG, VMH, KEGG or MetaCyc, so a group may be only a fragment of its pathway.

1. D-arabinitol transport in via proton symporter (ABTpp2)
   D-Arabitol [extracellular space] + H+ [extracellular space] -> D-Arabitol [cytosol] + H+ [cytosol]
   Genes: k141_31_987
   MetaNetX MNXR95189

2. D-arabitol dehydrogenase (ABTDG), EC 1.1.1.11
   D-Arabitol + NAD+ <-> H+ + NADH + D-Xylulose  (cytosol)
   Rhea 17921, 17922; KEGG R05604; MetaNetX MNXR95188

3. Arabinose reductase (ARABR), EC 1.1.1.2, 1.1.1.21
   L-Arabinose + H+ + NADPH -> L Arabinitol + NADP+  (cytosol)
   Genes: k141_13_126
   MetaNetX MNXR95911

4. Ribitol transport in via proton symporter (Rbtt2)
   H+ [extracellular space] + Ribitol [extracellular space] -> H+ [cytosol] + Ribitol [cytosol]
   Genes: k141_31_987
   MetaNetX MNXR104121

5. Ribitol dehydrogenase (RBTDG), EC 1.1.1.56
   NAD+ + Ribitol <-> H+ + NADH + D-Ribulose  (cytosol)
   Rhea 20053, 20054; KEGG R01895; MetaNetX MNXR103437

6. D-ribulokinase (D-ribulose) (RBK_Dr), EC 2.7.1.16, 2.7.1.47
   ATP + D-Ribulose -> ADP + H+ + D-Ribulose 5-phosphate  (cytosol)
   Rhea 17601, 17602; KEGG R01526; MetaNetX MNXR103432

Genes: k141_31_987, k141_13_126